AGORA2 Parabacteroides goldsteinii dnLKV18: Vitamin B2 metabolism
Organism: Parabacteroides goldsteinii dnLKV18
13 reactions and 14 genes.
Reactions are grouped by the subsystem they have in other AGORA2 strains.

1. 3,4-Dihydroxy-2-butanone-4-phosphate synthase (DB4PS), EC 4.1.99.12
   D-ribulose 5-phosphate(2-) → 3,4-dihydroxy-2-butanone 4-phosphate + Formate + H+  (cytoplasm)
   Genes: 1235789.3."3284_6.peg or 1235789.3.4080_6".peg

2. riboflavin synthase (RBFSa), EC 2.5.1.9
   4-(1-D-Ribitylamino)-5-aminouracil + 3,4-dihydroxy-2-butanone 4-phosphate → 6,7-Dimethyl-8-(1-D-ribityl)lumazine + 2 H2O + phosphate  (cytoplasm)
   Genes: 1235789.3.5178_8.peg

3. riboflavin synthase (RBFSb), EC 2.5.1.9
   2 6,7-Dimethyl-8-(1-D-ribityl)lumazine → 4-(1-D-Ribitylamino)-5-aminouracil + Riboflavin  (cytoplasm)
   Genes: 1235789.3.2038_10.peg

4. Riboflavin Kinase (RBFK), EC 2.7.1.26
   ATP + Riboflavin → ADP + FMN + H+  (cytoplasm)
   Genes: 1235789.3.4024_17_19.peg

5. FMN Adenylyltransferase (FMNAT), EC 2.7.7.2
   ATP + FMN + H+ → FAD + Diphosphate  (cytoplasm)
   Genes: 1235789.3.4024_17_19.peg

6. Ferroxidase (FERO), EC 1.16.3.1
   4 Fe2+ + 4 H+ + O2 → 4 Fe3+ + 2 H2O  (cytoplasm)
   Genes: g.31352.CDS.558

7. GTP cyclohydrolase II (GTPCII), EC 3.5.4.25
   GTP + 3 H2O → 2,5-Diamino-6-hydroxy-4-(5-phosphoribosylamino)-pyrimidine + Formate + 2 H+ + Diphosphate  (cytoplasm)
   Genes: 1235789.3.3284_6.peg

8. diaminohydroxyphosphoribosylaminopyrimidine deaminase (DHPPDA), EC 3.5.4.26
   2,5-Diamino-6-hydroxy-4-(5-phosphoribosylamino)-pyrimidine + H2O + H+ → 5-Amino-6-(5-phosphoribosylamino)uracil + Ammonium  (cytoplasm)
   Genes: (g.31352.CDS.3271 and g.31352.CDS.3271) or g.31352.CDS.860

9. 5-amino-6-(5-phosphoribosylamino)uracil reductase (APRAUR), EC 1.1.1.193
   5-Amino-6-(5-phosphoribosylamino)uracil + H+ + NADPH → 5-Amino-6-(5-phosphoribitylamino)uracil + NADP+  (cytoplasm)
   Genes: 1235789.3.2936_2_5.peg

10. pyrimidine phosphatase (PMDPHT), EC 3.1.3.-
   5-Amino-6-(5-phosphoribitylamino)uracil + H2O → 4-(1-D-Ribitylamino)-5-aminouracil + phosphate  (cytoplasm)

11. GTP cyclohydrolase II (25drapp) (GTPCII2), EC 3.5.4.25
   GTP + 3 H2O → 2,5-Diamino-6-(ribosylamino)-4-(3H)-pyrimidinone 5-phosphate + Formate + 2 H+ + Diphosphate  (cytoplasm)
   Genes: 1235789.3.peg.3284

12. diaminohydroxyphosphoribosylaminopryrimidine deaminase (25drapp) (DHPPDA2), EC 3.5.4.26
   2,5-Diamino-6-(ribosylamino)-4-(3H)-pyrimidinone 5-phosphate + H2O + H+ → 5-Amino-6-(5-phosphoribosylamino)uracil + Ammonium  (cytoplasm)
   Genes: 1235789.3.2936_2_5.peg

13. GTP diphosphokinase (GTPDPK), EC 2.7.6.5
   ATP + GTP → AMP + Guanosine 3-diphosphate 5-triphosphate + H+  (cytoplasm)
   Genes: g.31352.CDS.2445 or g.31352.CDS.1760 or g.31352.CDS.4414